C_scindens_ATCC35704 (cumbof/muODE): pyrimidine deoxyribonucleotides de novo biosynthesis I
Organism: an organism or community that the file does not name
53 reactions and 14 genes.

reaction | equation | compartment | EC | gene rule | PMID
rxn00062_c0: ATP phosphohydrolase (protein-secreting) | H2O + ATP → Phosphate + H+ + ADP | cytosol | 7.3.2.1 | CP036170_1_879 or CP036170_1_951 or CP036170_1_1465 or CP036170_1_2753 or CP036170_1_730 or CP036170_1_731 or CP036170_1_975 | -
rxn00076_c0: NAD+ phosphohydrolase | H2O + NAD → 2 H+ + AMP + Nicotinamide ribonucleotide | cytosol | 3.6.1.23, 3.6.1.9 | CP036170_1_3027 | -
rxn00107_c0: ATP:2'-deoxy-5-hydroxymethylcytidine-5'-diphosphate phosphotransferase | ATP + 2'-Deoxy-5-hydroxymethylcytidine-5'-diphosphate ⇌ ADP + 2'-Deoxy-5-hydroxymethylcytidine-5'-triphosphate | cytosol | 2.7.4.6 | CP036170_1_497 | -
rxn00108_c0: ATP:5-hydroxymethyldeoxycytidylate phosphotransferase | ADP + 2'-Deoxy-5-hydroxymethylcytidine-5'-diphosphate ⇌ H+ + ATP + 5-Hydroxymethyldeoxycytidylate | cytosol | 2.7.4.12, 2.7.4.13, 2.7.4.9 | - | -
rxn00117_c0: ATP:UDP phosphotransferase | ATP + UDP ⇌ ADP + UTP | cytosol | 2.7.4.6 | CP036170_1_497 | -
rxn00120_c0: UTP phosphohydrolase | H2O + UTP → Phosphate + H+ + UDP | cytosol | 3.6.1.15 | - | -
rxn00463_c0: Uridine triphosphate pyrophosphohydrolase | H2O + UTP → PPi + 2 H+ + UMP | cytosol | 3.6.1.23, 3.6.1.9 | CP036170_1_3027 | -
rxn00121_c0: FAD nucleotidohydrolase | H2O + FAD → 2 H+ + AMP + FMN | cytosol | 3.6.1.23, 3.6.1.9 | CP036170_1_3027 | -
rxn11007_c0: TMDSf | 5-10-Methylenetetrahydrofolate + dUMP + FMNH2 ⇌ H+ + FMN + Tetrahydrofolate + dTMP | cytosol | 2.1.1.45 | CP036170_1_3332 | -
rxn01513_c0: ATP:dTMP phosphotransferase | H+ + ATP + dTMP ⇌ ADP + dTDP | cytosol | 2.7.4.12, 2.7.4.13, 2.7.4.9 | - | -
rxn01512_c0: ATP:dTDP phosphotransferase | ATP + dTDP ⇌ ADP + TTP | cytosol | 2.7.4.6 | CP036170_1_497 | -
rxn38189_c0: NUCLEOSIDE-TRIPHOSPHATASE-RXN | H2O + TTP → Phosphate + H+ + dTDP | cytosol | 3.6.1.15 | - | -
rxn00212_c0: UDP-glucose glucophosphohydrolase | H2O + UDP-glucose → 2 H+ + UMP + Glucose-1-phosphate | cytosol | 3.6.1.23, 3.6.1.9 | CP036170_1_3027 | -
rxn00237_c0: ATP:GDP phosphotransferase | ATP + GDP ⇌ ADP + GTP | cytosol | 2.7.4.6 | CP036170_1_497 | -
rxn00241_c0: GTP phosphohydrolase (vesicle-releasing) | H2O + GTP → Phosphate + H+ + GDP | cytosol | 3.6.1.15 | - | -
rxn00301_c0: GTP diphosphohydrolase (diphosphate-forming) | H2O + GTP → PPi + 2 H+ + GMP | cytosol | 3.6.1.23, 3.6.1.9 | CP036170_1_3027 | -
rxn00359_c0: 3'-phosphoadenylyl-sulfate sulfohydrolase | H2O + 3-phosphoadenylylsulfate → 2 H+ + Adenosine 3-5-bisphosphate + Sulfate | cytosol | 3.6.1.23, 3.6.1.9 | CP036170_1_3027 | -
rxn00436_c0: Thiamin diphosphate phosphohydrolase | H2O + TPP → Phosphate + 2 H+ + Thiamine phosphate | cytosol | 3.6.1.15 | - | -
rxn01962_c0: XTP pyrophosphohydrolase | H2O + XTP → PPi + 2 H+ + XMP | cytosol | 3.6.1.23, 3.6.1.9 | CP036170_1_3027 | -
rxn02154_c0: Deamino-NAD+ nucleotidohydrolase | H2O + Deamido-NAD → 2 H+ + AMP + Nicotinate ribonucleotide | cytosol | 3.6.1.23, 3.6.1.9 | CP036170_1_3027 | -
rxn02176_c0: Dephospho-CoA nucleotidohydrolase | H2O + Dephospho-CoA → 2 H+ + AMP + Phosphopantetheine | cytosol | 3.6.1.23, 3.6.1.9 | CP036170_1_3027 | -
rxn05763_c0: Dinucleotide nucleotidohydrolase | H2O + Dinucleotide → 2 Mononucleotide | cytosol | 3.6.1.23, 3.6.1.9 | CP036170_1_3027 | -
rxn06630_c0: ATP:deoxynucleoside-phosphate phosphotransferase | ATP + Deoxynucleoside phosphate ⇌ ADP + Deoxynucleoside diphosphate | cytosol | 2.7.4.25, 2.7.4.14, 2.7.4.13 | CP036170_1_3146 | -
rxn09012_c0: nucleoside-triphosphatase (XTP) | H2O + XTP → Phosphate + H+ + XDP | cytosol | 3.6.1.15 | - | -
rxn11771_c0: inosine triphosphate pyrophosphatase | H2O + 6-Thioinosine-5'-triphosphate → PPi + H+ + 6-Thioinosine 5'-monophosphate | cytosol | 3.6.1.23, 3.6.1.9 | CP036170_1_3027 | -
rxn00238_c0: ATP:nucleoside-diphosphate phosphotransferase | ATP + NDP ⇌ ADP + NTP | cytosol | 2.7.4.6 | CP036170_1_497 | -
rxn01666_c0: NTP phosphohydrolase | H2O + NTP → Phosphate + H+ + NDP | cytosol | 3.6.1.15 | - | -
rxn00408_c0: CTP phosphohydrolase | H2O + CTP → Phosphate + H+ + CDP | cytosol | 3.6.1.15 | - | -
rxn00409_c0: ATP:CDP phosphotransferase | ATP + CDP ⇌ ADP + CTP | cytosol | 2.7.4.6 | CP036170_1_497 | -
rxn06076_c0: 2'-Deoxycytidine diphosphate:oxidized-thioredoxin 2'-oxidoreductase | CDP + trdrd → H2O + dCDP + trdox | cytosol | 1.17.4.1 | CP036170_1_2416 and CP036170_1_2417 | -
rxn01673_c0: ATP:dCDP phosphotransferase | ATP + dCDP ⇌ ADP + dCTP | cytosol | 2.7.4.6 | CP036170_1_497 | -
rxn10584_c0: nucleoside triphosphate phosphohydrolase | H2O + dCTP → Phosphate + H+ + dCDP | cytosol | 3.6.1.15 | - | -
rxn06641_c0: 2'-Deoxyribonucleoside diphosphate:oxidized-thioredoxin 2'-oxidoreductase | H2O + trdox + 2'-Deoxyribonucleoside diphosphate ⇌ trdrd + Ribonucleoside diphosphate | cytosol | 1.17.4.1 | CP036170_1_2416 and CP036170_1_2417 | -
rxn05231_c0: 2'-Deoxyadenosine 5'-diphosphate:oxidized-thioredoxin 2'-oxidoreductase | ADP + trdrd → H2O + dADP + trdox | cytosol | 1.17.4.1 | CP036170_1_2416 and CP036170_1_2417 | -
rxn00839_c0: ATP:dADP phosphotransferase | ATP + dADP ⇌ ADP + dATP | cytosol | 2.7.4.6 | CP036170_1_497 | -
rxn10583_c0: nucleoside triphosphate phosphohydrolase | H2O + dATP → Phosphate + H+ + dADP | cytosol | 3.6.1.15 | - | -
rxn05233_c0: 2'-Deoxyguanosine 5'-diphosphate:oxidized-thioredoxin 2'-oxidoreductase | GDP + trdrd → H2O + dGDP + trdox | cytosol | 1.17.4.1 | CP036170_1_2416 and CP036170_1_2417 | -
rxn01353_c0: ATP:dGDP phosphotransferase | ATP + dGDP ⇌ ADP + dGTP | cytosol | 2.7.4.6 | CP036170_1_497 | -
rxn01351_c0: 2'-Deoxyguanosine 5'-triphosphate diphosphohydrolase | H2O + dGTP → PPi + 2 H+ + dGMP | cytosol | 3.6.1.23, 3.6.1.9 | CP036170_1_3027 | -
rxn01509_c0: ATP:(d)GMP phosphotransferase | H+ + ATP + dGMP ⇌ ADP + dGDP | cytosol | 2.7.4.8 | CP036170_1_2817 | -
rxn09516_c0: nucleoside triphosphate phosphohydrolase | H2O + dGTP → Phosphate + H+ + dGDP | cytosol | 3.6.1.15 | - | -
rxn06075_c0: 2'-Deoxyuridine 5'-diphosphate:oxidized-thioredoxin 2'-oxidoreductase | UDP + trdrd → H2O + dUDP + trdox | cytosol | 1.17.4.1 | CP036170_1_2416 and CP036170_1_2417 | -
rxn01517_c0: ATP:dUMP phosphotransferase | H+ + ATP + dUMP ⇌ ADP + dUDP | cytosol | 2.7.4.12, 2.7.4.13, 2.7.4.9 | - | -
rxn01678_c0: ATP:dUDP phosphotransferase | ATP + dUDP ⇌ ADP + dUTP | cytosol | 2.7.4.6 | CP036170_1_497 | -
rxn01519_c0: dUTP nucleotidohydrolase | H2O + dUTP → PPi + 2 H+ + dUMP | cytosol | 3.6.1.23, 3.6.1.9 | CP036170_1_3027 | -
rxn01520_c0: 5,10-Methylenetetrahydrofolate:dUMP C-methyltransferase | 5-10-Methylenetetrahydrofolate + dUMP → Dihydrofolate + dTMP | cytosol | 2.1.1.45 | CP036170_1_3332 | -
rxn01677_c0: dUTP nucleotidohydrolase | H2O + dUTP → Phosphate + H+ + dUDP | cytosol | 3.6.1.15 | - | -
rxn00513_c0: ITP phosphohydrolase | H2O + ITP → Phosphate + H+ + IDP | cytosol | 3.6.1.15 | - | -
rxn00515_c0: ATP:IDP phosphotransferase | ATP + IDP ⇌ ADP + ITP | cytosol | 2.7.4.6 | CP036170_1_497 | -
rxn00514_c0: Inosine 5'-triphosphate pyrophosphohydrolase | H2O + ITP → PPi + 2 H+ + IMP | cytosol | 3.6.1.23, 3.6.1.9 | CP036170_1_3027 | -
rxn02517_c0: ATP:dIDP phosphotransferase | ATP + dIDP ⇌ ADP + dITP | cytosol | 2.7.4.6 | CP036170_1_497 | -
rxn02518_c0: 2'-Deoxyinosine-5'-triphosphate pyrophosphohydrolase | H2O + dITP → PPi + 2 H+ + dIMP | cytosol | 3.6.1.23, 3.6.1.9 | CP036170_1_3027 | -
rxn09011_c0: nucleoside-triphosphatase (dITP) | H2O + dITP → Phosphate + H+ + dIDP | cytosol | 3.6.1.15 | - | -